One subsystem of Path2Models BMID000000142747, a genome-scale metabolic model of Leptospira interrogans serogroup Icterohaemorrhagiae serovar Lai (strain IPAV): 5 reactions and 6 genes.
The model assigns no subsystems; reactions are grouped by the KEGG pathway of their KEGG reaction, so a group may be only a fragment of its pathway. Arrows are two-way because the pipeline did not curate directions.

reaction | equation | compartment | EC | gene rule | PMID
acyl-CoA:1-acyl-sn-glycerol-3-phosphate 2-O-acyltransferase | a 1,2-diacylglycerol-3-phosphate + CoA <-> 1-acyl-sn-glycerol 3-phosphate + acyl-CoA | intracellular | 2.3.1.51 | LIF_A2403 | -
acyl-CoA:sn-glycerol-3-phosphate 1-O-acyltransferase | CoA + 1-acyl-sn-glycerol 3-phosphate <-> acyl-CoA + sn-glycerol 3-phosphate(2-) | intracellular | 2.3.1.15 | LIF_A1027 or LIF_A1049 | -
ATP:glycerol 3-phosphotransferase | H(+) + sn-glycerol 3-phosphate(2-) + ADP <-> ATP + alditol | intracellular | 2.7.1.30 | LIF_A1721 or LIF_A2870 | -
sn-glycerol-3-phosphate phosphohydrolase | H2O + sn-glycerol 3-phosphate(2-) <-> alditol + phosphate | intracellular | 3.1.3.21 | LIF_A1721 or LIF_A2870 | -
Digalactosyl-diacylglycerol galactohydrolase | 3-[alpha-D-galactosyl-(1->6)-beta-D-galactosyl]-1,2-diacyl-sn-glycerol + H2O <-> D-galactopyranose + 1,2-diacyl-3-beta-D-galactosyl-sn-glycerol | intracellular | 3.2.1.22 | LIF_A2371 | -

Subsystem: Glycerolipid metabolism